Microbial metabolism in diverse environments - Endozoicomonas montiporae (part 1 of 2)
KEGG pathway emp01120
Organism: Endozoicomonas montiporae (Prokaryotes > Bacteria > other Gammaproteobacteria > Endozoicomonas)
Derived from the reference map by orthology, which does not show that the pathway is active here.
Class: Pathway map

Methylcitrate cycle (module M00982, complete in this genome)
1. Oxaloacetate + Propanoyl-CoA <=> 2-Methylcitrate. 2-Methylcitrate + CoA <=> Propanoyl-CoA + Oxaloacetate + H2O (R00931, EC 2.3.3.5). Catalysed by 2-methylcitrate synthase: prpC (EZMO1_2384).
2. 2-Methylcitrate <=> 2-Methyl-trans-aconitate. 2-Methylcitrate <=> 2-Methyl-trans-aconitate + H2O (R11263, EC 4.2.1.117). Catalysed by 2-methylcitrate dehydratase (2-methyl-trans-aconitate forming): acoN (EZMO1_2385).
3. 2-Methyl-trans-aconitate <=> (Z)-But-2-ene-1,2,3-tricarboxylate (R11264, EC 5.3.3.-). Catalysed by 2-methylaconitate isomerase: prpF (EZMO1_2386).
4. (Z)-But-2-ene-1,2,3-tricarboxylate <=> (2S,3R)-3-Hydroxybutane-1,2,3-tricarboxylate. (2S,3R)-3-Hydroxybutane-1,2,3-tricarboxylate <=> (Z)-But-2-ene-1,2,3-tricarboxylate + H2O (R04425, EC 4.2.1.99). Catalysed by aconitate hydratase 2 / 2-methylisocitrate dehydratase: acnB (EZMO1_2763).
5. (2S,3R)-3-Hydroxybutane-1,2,3-tricarboxylate <=> Succinate. (2S,3R)-3-Hydroxybutane-1,2,3-tricarboxylate <=> Pyruvate + Succinate (R00409, EC 4.1.3.30). Catalysed by isocitrate/methylisocitrate lyase: icl (EZMO1_3421).
6. Succinate <=> Fumarate. Quinone + Succinate <=> Hydroquinone + Fumarate (R02164, EC 1.3.5.1). Catalysed by succinate dehydrogenase flavoprotein subunit: sdhA (EZMO1_1651); succinate dehydrogenase iron-sulfur subunit: sdhB (EZMO1_1652); succinate dehydrogenase cytochrome b subunit: sdhC (EZMO1_1649); succinate dehydrogenase membrane anchor subunit: sdhD (EZMO1_1650); succinate dehydrogenase flavoprotein subunit: frdA (EZMO1_3901); succinate dehydrogenase iron-sulfur subunit: frdB (EZMO1_3900); succinate dehydrogenase subunit C: frdC (EZMO1_3899); succinate dehydrogenase subunit D: frdD (EZMO1_3898).
7. Fumarate <=> (S)-Malate. (S)-Malate <=> Fumarate + H2O (R01082, EC 4.2.1.2). Catalysed by fumarate hydratase, class I: fumA (EZMO1_1731); fumarate hydratase, class II: fumC (EZMO1_4426).
8. (S)-Malate <=> Oxaloacetate. (S)-Malate + NAD+ <=> Oxaloacetate + NADH + H+ (R00342, EC 1.1.1.37). Catalysed by malate dehydrogenase: mdh (EZMO1_4490).

Homoprotocatechuate degradation, homoprotocatechuate => 2-oxohept-3-enedioate (module M00533, complete in this genome)
1. 3,4-Dihydroxyphenylacetate <=> 2-Hydroxy-5-carboxymethylmuconate semialdehyde. 3,4-Dihydroxyphenylacetate + Oxygen <=> 2-Hydroxy-5-carboxymethylmuconate semialdehyde (R03303, EC 1.13.11.15). Catalysed by 3,4-dihydroxyphenylacetate 2,3-dioxygenase: hpaD (EZMO1_0446).
2. 2-Hydroxy-5-carboxymethylmuconate semialdehyde <=> 5-Carboxymethyl-2-hydroxymuconate. 2-Hydroxy-5-carboxymethylmuconate semialdehyde + NAD+ + H2O <=> 5-Carboxymethyl-2-hydroxymuconate + NADH + H+ (R04418, EC 1.2.1.60). Catalysed by 5-carboxymethyl-2-hydroxymuconic-semialdehyde dehydrogenase: hpaE (EZMO1_0440).
3. 5-Carboxymethyl-2-hydroxymuconate <=> 5-Carboxy-2-oxohept-3-enedioate (R04379, EC 5.3.3.10). Catalysed by 5-carboxymethyl-2-hydroxymuconate isomerase: hpaF (EZMO1_0436).
4. 5-Carboxy-2-oxohept-3-enedioate <=> 2-Hydroxyhepta-2,4-dienedioate. 5-Carboxy-2-oxohept-3-enedioate <=> 2-Hydroxyhepta-2,4-dienedioate + CO2 (R04380, EC 4.1.1.68). Catalysed by 5-oxopent-3-ene-1,2,5-tricarboxylate decarboxylase / 2-hydroxyhepta-2,4-diene-1,7-dioate isomerase: hpaG1 (EZMO1_0441), hpaG2 (EZMO1_0445).
5. 2-Hydroxyhepta-2,4-dienedioate <=> 2-Oxohept-3-enedioate. 2-Oxohept-3-enedioate <=> 2-Hydroxyhepta-2,4-dienedioate (R04134, EC 5.3.3.-). Catalysed by 5-oxopent-3-ene-1,2,5-tricarboxylate decarboxylase / 2-hydroxyhepta-2,4-diene-1,7-dioate isomerase: hpaG1, hpaG2.

Pentose phosphate pathway, non-oxidative phase, fructose-6P => ribose-5P (module M00007, complete in this genome)
1. D-Fructose 6-phosphate + D-Glyceraldehyde 3-phosphate <=> D-Erythrose 4-phosphate + D-Xylulose 5-phosphate. Reaction R01067. No gene is listed for this step.
2. D-Erythrose 4-phosphate + D-Fructose 6-phosphate <=> Sedoheptulose 7-phosphate + D-Glyceraldehyde 3-phosphate. Sedoheptulose 7-phosphate + D-Glyceraldehyde 3-phosphate <=> D-Erythrose 4-phosphate + D-Fructose 6-phosphate (R08575, EC 2.2.1.2). Catalysed by transaldolase: tal1 (EZMO1_0142), tal2 (EZMO1_0733), tal3 (EZMO1_4618).
3. Sedoheptulose 7-phosphate + D-Glyceraldehyde 3-phosphate <=> D-Ribose 5-phosphate + D-Xylulose 5-phosphate. Reaction R01641. No gene is listed for this step.
4. D-Xylulose 5-phosphate <=> D-Ribulose 5-phosphate. D-Ribulose 5-phosphate <=> D-Xylulose 5-phosphate (R01529, EC 5.1.3.1). Catalysed by ribulose-phosphate 3-epimerase: rpe (EZMO1_3676).
5. D-Ribulose 5-phosphate <=> D-Ribose 5-phosphate. D-Ribose 5-phosphate <=> D-Ribulose 5-phosphate (R01056, EC 5.3.1.6). Catalysed by ribose 5-phosphate isomerase A: rpiA (EZMO1_0897).

Dissimilatory nitrate reduction, nitrate => ammonia (module M00530, complete in this genome)
1. Nitrate => Nitrite. Nitrite + Acceptor + H2O <=> Nitrate + Reduced acceptor (R00798, EC 1.7.99.-). Catalysed by assimilatory nitrate reductase catalytic subunit: nasA (EZMO1_1639); nitrate reductase (cytochrome): napA (EZMO1_2203); nitrate reductase (cytochrome), electron transfer subunit: napB (EZMO1_2204). Alternatively: 2 Ferrocytochrome + Nitrate <=> 2 Ferricytochrome + Nitrite + H2O (R03071, EC 1.9.6.1). Catalysed by nitrate reductase (cytochrome): napA.
2. Nitrite <=> Ammonia. Ammonia + 3 NAD+ + 2 H2O <=> Nitrite + 3 NADH + 3 H+ (R00787, EC 1.7.1.15). Catalysed by nitrite reductase (NADH) small subunit: nirD (EZMO1_1637).

Phosphate acetyltransferase-acetate kinase pathway, acetyl-CoA => acetate (module M00579, complete in this genome)
1. Acetyl-CoA <=> Acetyl phosphate. Acetyl-CoA + Orthophosphate <=> CoA + Acetyl phosphate (R00230, EC 2.3.1.8). Catalysed by phosphate acetyltransferase: pta (EZMO1_1054).
2. Acetyl phosphate <=> Acetate. ATP + Acetate <=> ADP + Acetyl phosphate (R00315, EC 2.7.2.1). Catalysed by acetate kinase: ackA (EZMO1_1055).

Reductive citrate cycle (Arnon-Buchanan cycle) (module M00173, partly present)
1. Acetyl-CoA <=> Pyruvate. 2 Reduced ferredoxin + Acetyl-CoA + CO2 + 2 H+ <=> 2 Oxidized ferredoxin + Pyruvate + CoA (R01196, EC 1.2.7.1). Catalysed by pyruvate ferredoxin oxidoreductase alpha subunit: porA (EZMO1_3429); pyruvate ferredoxin oxidoreductase beta subunit: porB (EZMO1_3430); pyruvate ferredoxin oxidoreductase gamma subunit: porC (EZMO1_3428); pyruvate-ferredoxin/flavodoxin oxidoreductase: nifJ (EZMO1_0669). Alternatively: Pyruvate + CoA + Oxidized flavodoxin <=> Acetyl-CoA + CO2 + Reduced flavodoxin (R10866, EC 1.2.8.1). Catalysed by pyruvate-ferredoxin/flavodoxin oxidoreductase: nifJ.
2. Pyruvate <=> Phosphoenolpyruvate. ATP + Pyruvate + H2O <=> AMP + Phosphoenolpyruvate + Orthophosphate (R00199, EC 2.7.9.2). Catalysed by pyruvate, water dikinase: ppsA (EZMO1_2390).
3. Phosphoenolpyruvate <=> Oxaloacetate. Orthophosphate + Oxaloacetate <=> H2O + Phosphoenolpyruvate + CO2 (R00345, EC 4.1.1.31). Catalysed by phosphoenolpyruvate carboxylase: ppc (EZMO1_4013).
* Alternative to steps 2-3: Pyruvate <=> Oxaloacetate. ATP + Pyruvate + HCO3- <=> ADP + Orthophosphate + Oxaloacetate (R00344, EC 6.4.1.1). Catalysed by pyruvate carboxylase subunit A: pycA (EZMO1_0655).
4. Oxaloacetate <=> (S)-Malate. Reaction R00342 (mdh), as in step 8 of module M00982.
5. (S)-Malate <=> Fumarate. Reaction R01082 (fumA, fumC), as in step 7 of module M00982.
6. Fumarate <=> Succinate. Reaction R02164 (sdhA, sdhB, sdhC, sdhD, frdA, frdB, frdC, frdD), as in step 6 of module M00982.
7. Succinate <=> Succinyl-CoA. ATP + Succinate + CoA <=> ADP + Orthophosphate + Succinyl-CoA (R00405, EC 6.2.1.5). Catalysed by succinyl-CoA synthetase alpha subunit: sucD (EZMO1_1657); succinyl-CoA synthetase beta subunit: sucC (EZMO1_1656).
8. Succinyl-CoA <=> 2-Oxoglutarate. Reaction R01197. No gene is listed for this step.
9. 2-Oxoglutarate <=> Isocitrate. Isocitrate + NADP+ <=> 2-Oxoglutarate + CO2 + NADPH + H+ (R00267, EC 1.1.1.42). Catalysed by isocitrate dehydrogenase: idh1 (EZMO1_2397), idh2 (EZMO1_3417).
10. Isocitrate <=> cis-Aconitate. Isocitrate <=> cis-Aconitate + H2O (R01900, EC 4.2.1.3). Catalysed by aconitate hydratase 2 / 2-methylisocitrate dehydratase: acnB.
11. cis-Aconitate <=> Citrate. Citrate <=> cis-Aconitate + H2O (R01325, EC 4.2.1.3). Catalysed by aconitate hydratase 2 / 2-methylisocitrate dehydratase: acnB.
12. Citrate <=> (3S)-Citryl-CoA. Reaction R01322. No gene is listed for this step.
13. (3S)-Citryl-CoA <=> Oxaloacetate + Acetyl-CoA. Reaction R00354. No gene is listed for this step.

Reductive pentose phosphate cycle (Calvin cycle) (module M00165, partly present)
1. CO2 + D-Ribulose 1,5-bisphosphate <=> 3-Phospho-D-glycerate. Reaction R00024. No gene is listed for this step.
2. 3-Phospho-D-glycerate <=> 3-Phospho-D-glyceroyl phosphate. ATP + 3-Phospho-D-glycerate <=> ADP + 3-Phospho-D-glyceroyl phosphate (R01512, EC 2.7.2.3). Catalysed by phosphoglycerate kinase: pgk (EZMO1_0368).
3. 3-Phospho-D-glyceroyl phosphate <=> D-Glyceraldehyde 3-phosphate. D-Glyceraldehyde 3-phosphate + Orthophosphate + NAD+ <=> 3-Phospho-D-glyceroyl phosphate + NADH + H+ (R01061, EC 1.2.1.12). Catalysed by glyceraldehyde 3-phosphate dehydrogenase (phosphorylating): g3p2 (EZMO1_2412), g3p3 (EZMO1_3625).
4. D-Glyceraldehyde 3-phosphate <=> Glycerone phosphate (R01015, EC 5.3.1.1). Catalysed by triosephosphate isomerase (TIM): tpi (EZMO1_4278).
5. D-Glyceraldehyde 3-phosphate + Glycerone phosphate <=> D-Fructose 1,6-bisphosphate. D-Fructose 1,6-bisphosphate <=> Glycerone phosphate + D-Glyceraldehyde 3-phosphate (R01068, EC 4.1.2.13). Catalysed by fructose-bisphosphate aldolase, class I: fba3 (EZMO1_4404); fructose-bisphosphate aldolase, class II: fba1 (EZMO1_3638), fba2 (EZMO1_3639).
6. D-Fructose 1,6-bisphosphate <=> D-Fructose 6-phosphate. D-Fructose 1,6-bisphosphate + H2O <=> D-Fructose 6-phosphate + Orthophosphate (R00762, EC 3.1.3.11). Catalysed by fructose-1,6-bisphosphatase II: glpX (EZMO1_4592).
7. D-Fructose 6-phosphate + D-Glyceraldehyde 3-phosphate <=> D-Erythrose 4-phosphate + D-Xylulose 5-phosphate. Reaction R01067. No gene is listed for this step.
8. D-Erythrose 4-phosphate + Glycerone phosphate <=> Sedoheptulose 1,7-bisphosphate. Sedoheptulose 1,7-bisphosphate <=> Glycerone phosphate + D-Erythrose 4-phosphate (R01829, EC 4.1.2.13). Catalysed by fructose-bisphosphate aldolase, class I: fba3; fructose-bisphosphate aldolase, class II: fba1, fba2.
9. From the product of step 7: D-Erythrose 4-phosphate + D-Fructose 6-phosphate <=> Sedoheptulose 7-phosphate + D-Glyceraldehyde 3-phosphate. Reaction R08575 (tal1, tal2, tal3), as in step 2 of module M00007.
10. From the product of step 8: Sedoheptulose 1,7-bisphosphate <=> Sedoheptulose 7-phosphate. Reaction R01845. No gene is listed for this step.
11. Sedoheptulose 7-phosphate + D-Glyceraldehyde 3-phosphate <=> D-Ribose 5-phosphate + D-Xylulose 5-phosphate. Reaction R01641. No gene is listed for this step.
12. D-Ribose 5-phosphate <=> D-Ribulose 5-phosphate. Reaction R01056 (rpiA), as in step 5 of module M00007.
13. From the product of step 11: D-Xylulose 5-phosphate <=> D-Ribulose 5-phosphate. Reaction R01529 (rpe), as in step 4 of module M00007.
14. D-Ribulose 5-phosphate <=> D-Ribulose 1,5-bisphosphate. Reaction R01523. No gene is listed for this step.

Formaldehyde assimilation, serine pathway (module M00346, partly present)
1. Glycine <=> L-Serine. 5,10-Methylenetetrahydrofolate + Glycine + H2O <=> Tetrahydrofolate + L-Serine (R00945, EC 2.1.2.1). Catalysed by glycine hydroxymethyltransferase: glyA (EZMO1_4399).
2. L-Serine <=> Hydroxypyruvate. L-Serine + Glyoxylate <=> Hydroxypyruvate + Glycine (R00588, EC 2.6.1.45). Catalysed by alanine-glyoxylate transaminase / serine-glyoxylate transaminase / serine-pyruvate transaminase: spyA (EZMO1_3033).
3. Hydroxypyruvate <=> D-Glycerate. D-Glycerate + NAD+ <=> Hydroxypyruvate + NADH + H+ (R01388, EC 1.1.1.29, 1.1.1.81). Catalysed by glycerate dehydrogenase: hprA (EZMO1_0511); glyoxylate/hydroxypyruvate reductase: ghrA (EZMO1_4863).
4. D-Glycerate <=> 2-Phospho-D-glycerate. D-Glycerate + ATP <=> 2-Phospho-D-glycerate + ADP (R08572, EC 2.7.1.165). Catalysed by glycerate 2-kinase: glxK (EZMO1_3409).
5. 2-Phospho-D-glycerate <=> Phosphoenolpyruvate. 2-Phospho-D-glycerate <=> Phosphoenolpyruvate + H2O (R00658, EC 4.2.1.11). Catalysed by enolase 1/2/3: eno1 (EZMO1_2046), eno2 (EZMO1_3491).
6. Phosphoenolpyruvate <=> Oxaloacetate. Reaction R00345 (ppc), as in step 3 of module M00173.
7. Oxaloacetate <=> (S)-Malate. Reaction R00342 (mdh), as in step 8 of module M00982.
8. (S)-Malate <=> L-Malyl-CoA. Reaction R01256. No gene is listed for this step.
9. L-Malyl-CoA <=> Glyoxylate. Reaction R00473. No gene is listed for this step.
10. Glyoxylate <=> Glycine. Reaction R00588 (spyA), as in step 2 of module M00346.

Pentose phosphate pathway (Pentose phosphate cycle) (module M00004, partly present)
1. beta-D-Glucose 6-phosphate <=> D-Glucono-1,5-lactone 6-phosphate. beta-D-Glucose 6-phosphate + NAD+ <=> D-Glucono-1,5-lactone 6-phosphate + NADH + H+ (R10907, EC 1.1.1.388). Catalysed by NAD+ dependent glucose-6-phosphate dehydrogenase: EZMO1_3099.
2. D-Glucono-1,5-lactone 6-phosphate <=> 6-Phospho-D-gluconate. Reaction R02035. No gene is listed for this step.
3. 6-Phospho-D-gluconate <=> D-Ribulose 5-phosphate. Reaction R01528 or R10221. No gene is listed for this step.
4. D-Ribulose 5-phosphate <=> D-Xylulose 5-phosphate. Reaction R01529 (rpe), as in step 4 of module M00007.
5. From the product of step 3: D-Ribulose 5-phosphate <=> D-Ribose 5-phosphate. Reaction R01056 (rpiA), as in step 5 of module M00007.
6. D-Ribose 5-phosphate + D-Xylulose 5-phosphate <=> Sedoheptulose 7-phosphate + D-Glyceraldehyde 3-phosphate. Reaction R01641. No gene is listed for this step.
7. Sedoheptulose 7-phosphate + D-Glyceraldehyde 3-phosphate <=> D-Erythrose 4-phosphate + D-Fructose 6-phosphate. Reaction R08575 (tal1, tal2, tal3), as in step 2 of module M00007.
8. D-Erythrose 4-phosphate + D-Xylulose 5-phosphate <=> D-Fructose 6-phosphate + D-Glyceraldehyde 3-phosphate. Reaction R01067. No gene is listed for this step.
9. D-Fructose 6-phosphate <=> alpha-D-Glucose 6-phosphate. alpha-D-Glucose 6-phosphate <=> D-Fructose 6-phosphate (R13199, EC 5.3.1.9). Catalysed by glucose-6-phosphate isomerase: gpi (EZMO1_4675).
10. alpha-D-Glucose 6-phosphate <=> beta-D-Glucose 6-phosphate (R02739, EC 5.3.1.9). Catalysed by glucose-6-phosphate isomerase: gpi.

Assimilatory sulfate reduction, sulfate => H2S (module M00176, partly present)
1. Sulfate <=> Adenylyl sulfate. ATP + Sulfate <=> Diphosphate + Adenylyl sulfate (R00529, EC 2.7.7.4). Catalysed by bifunctional enzyme CysN/CysC: cysNC (EZMO1_1796); sulfate adenylyltransferase subunit 1: cysN (EZMO1_4097); sulfate adenylyltransferase subunit 2: cysD1 (EZMO1_1795), cysD2 (EZMO1_4098).
2. Adenylyl sulfate <=> 3'-Phosphoadenylyl sulfate. ATP + Adenylyl sulfate <=> ADP + 3'-Phosphoadenylyl sulfate (R00509, EC 2.7.1.25). Catalysed by bifunctional enzyme CysN/CysC: cysNC.
3. 3'-Phosphoadenylyl sulfate <=> Sulfite. Thioredoxin + 3'-Phosphoadenylyl sulfate <=> Thioredoxin disulfide + Sulfite + Adenosine 3',5'-bisphosphate (R02021, EC 1.8.4.8). Catalysed by phosphoadenosine phosphosulfate reductase: cysH (EZMO1_1727).
4. Sulfite <=> Hydrogen sulfide. Hydrogen sulfide + 3 NADP+ + 3 H2O <=> Sulfite + 3 NADPH + 3 H+ (R00858, EC 1.8.1.2). Catalysed by sulfite reductase (NADPH) hemoprotein beta-component: cysI (EZMO1_2579).

Further reactions
* Acetyl-CoA <=> Malonyl-CoA. ATP + Acetyl-CoA + HCO3- <=> ADP + Orthophosphate + Malonyl-CoA (R00742, EC 6.4.1.2). Catalysed by acetyl-CoA carboxylase, biotin carboxylase subunit: accC (EZMO1_3921); acetyl-CoA carboxylase carboxyl transferase subunit alpha: accA (EZMO1_2042); acetyl-CoA carboxylase carboxyl transferase subunit beta: accD (EZMO1_2799); acetyl-CoA carboxylase biotin carboxyl carrier protein: accB (EZMO1_3920).
* 3-Hydroxypropionyl-CoA <=> Propenoyl-CoA. 3-Hydroxypropionyl-CoA <=> Propenoyl-CoA + H2O (R03045, EC 4.2.1.17). Catalysed by 3-hydroxyacyl-CoA dehydrogenase / enoyl-CoA hydratase / 3-hydroxybutyryl-CoA epimerase / enoyl-CoA isomerase: fadB (EZMO1_2657).
* Propenoyl-CoA <=> Propanoyl-CoA. Propanoyl-CoA + NADP+ <=> Propenoyl-CoA + NADPH + H+ (R00919, EC 1.3.1.-). Catalysed by acrylyl-CoA reductase (NADPH): acuI (EZMO1_2822).
* Crotonoyl-CoA <=> (S)-3-Hydroxybutanoyl-CoA. (S)-3-Hydroxybutanoyl-CoA <=> Crotonoyl-CoA + H2O (R03026, EC 4.2.1.17). Catalysed by 3-hydroxyacyl-CoA dehydrogenase / enoyl-CoA hydratase / 3-hydroxybutyryl-CoA epimerase / enoyl-CoA isomerase: fadB.
* (S)-3-Hydroxybutanoyl-CoA <=> Acetoacetyl-CoA. (S)-3-Hydroxybutanoyl-CoA + NAD+ <=> Acetoacetyl-CoA + NADH + H+ (R01975, EC 1.1.1.35). Catalysed by 3-hydroxyacyl-CoA dehydrogenase / enoyl-CoA hydratase / 3-hydroxybutyryl-CoA epimerase / enoyl-CoA isomerase: fadB.
* Acetoacetyl-CoA <=> Acetyl-CoA. 2 Acetyl-CoA <=> CoA + Acetoacetyl-CoA (R00238, EC 2.3.1.16, 2.3.1.9). Catalysed by acetyl-CoA C-acetyltransferase: fadA (EZMO1_1293), EZMO1_1304, EZMO1_2138; acetyl-CoA acyltransferase: fadA (EZMO1_1293), EZMO1_1304, fadI (EZMO1_2656).
* 2-Hydroxy-2,4-pentadienoate <=> 4-Hydroxy-2-oxopentanoate. 2-Hydroxy-2,4-pentadienoate + H2O <=> 4-Hydroxy-2-oxopentanoate (R02601, EC 4.2.1.80). Catalysed by 2-oxopent-4-enoate/cis-2-oxohex-4-enoate hydratase: tesE (EZMO1_1317).
* 4-Hydroxy-2-oxopentanoate <=> Pyruvate + Acetaldehyde. Acetaldehyde + Pyruvate <=> 4-Hydroxy-2-oxopentanoate (R00750, EC 4.1.3.39). Catalysed by 4-hydroxy-2-oxovalerate/4-hydroxy-2-oxohexanoate aldolase: tesG (EZMO1_1319).
* Acetaldehyde <=> Acetyl-CoA. Acetaldehyde + CoA + NAD+ <=> Acetyl-CoA + NADH + H+ (R00228, EC 1.2.1.10). Catalysed by acetaldehyde dehydrogenase / alcohol dehydrogenase: adhE (EZMO1_3636); acetaldehyde/propanal dehydrogenase: tesF (EZMO1_1318).
* 2-Hydroxy-cis-hex-2,4-dienoate <=> 4-Hydroxy-2-oxohexanoic acid. 2-Hydroxy-cis-hex-2,4-dienoate + H2O <=> 4-Hydroxy-2-oxohexanoic acid (R05864, EC 4.2.1.132). Catalysed by 2-oxopent-4-enoate/cis-2-oxohex-4-enoate hydratase: tesE.
* 4-Hydroxy-2-oxohexanoic acid <=> Pyruvate + Propanal. Propanal + Pyruvate <=> 4-Hydroxy-2-oxohexanoic acid (R05298, EC 4.1.3.43). Catalysed by 4-hydroxy-2-oxovalerate/4-hydroxy-2-oxohexanoate aldolase: tesG.
* Propanal <=> Propanoyl-CoA. Propanal + NAD+ + CoA <=> Propanoyl-CoA + NADH + H+ (R09097, EC 1.2.1.87). Catalysed by acetaldehyde/propanal dehydrogenase: tesF.
* (R)-3-Hydroxybutanoyl-CoA <=> Crotonoyl-CoA. (R)-3-Hydroxybutanoyl-CoA <=> Crotonoyl-CoA + H2O (R03027, EC 4.2.1.55). Catalysed by 3-hydroxybutyryl-CoA dehydratase: phaJ1 (EZMO1_2317), phaJ2 (EZMO1_3571).
* Oxaloacetate + Acetyl-CoA <=> Citrate. Citrate + CoA <=> Acetyl-CoA + H2O + Oxaloacetate (R00351, EC 2.3.3.1, 2.3.3.5). Catalysed by citrate synthase: cisY (EZMO1_1648); 2-methylcitrate synthase: prpC.
* Isocitrate <=> Oxalosuccinate. Isocitrate + NADP+ <=> Oxalosuccinate + NADPH + H+ (R01899, EC 1.1.1.42). Catalysed by isocitrate dehydrogenase: idh1, idh2.
* Oxalosuccinate <=> 2-Oxoglutarate. Oxalosuccinate <=> 2-Oxoglutarate + CO2 (R00268, EC 1.1.1.42). Catalysed by isocitrate dehydrogenase: idh1, idh2.
* 2-Oxoglutarate <=> L-Glutamate. L-Glutamate + NADP+ + H2O <=> 2-Oxoglutarate + Ammonia + NADPH + H+ (R00248, EC 1.4.1.13, 1.4.1.4). Catalysed by glutamate dehydrogenase (NADP+): dhe4 (EZMO1_4076); glutamate synthase (NADPH) large chain: gltB (EZMO1_3930); glutamate synthase (NADPH) small chain: gltD (EZMO1_3929).
* 5-Oxopentanoate <=> Glutarate. 5-Oxopentanoate + NAD+ + H2O <=> Glutarate + NADH + H+ (R02401, EC 1.2.1.20). Catalysed by succinate-semialdehyde dehydrogenase / glutarate-semialdehyde dehydrogenase: ssdH (EZMO1_0602).
* Glutarate + 2-Oxoglutarate <=> (S)-2-Hydroxyglutarate + Succinate. Glutarate + 2-Oxoglutarate + Oxygen <=> (S)-2-Hydroxyglutarate + Succinate + CO2 (R12216, EC 1.14.11.64). Catalysed by glutarate dioxygenase: csiD (EZMO1_2685).
* (S)-2-Hydroxyglutarate <=> 2-Oxoglutarate. (S)-2-Hydroxyglutarate + Quinone <=> 2-Oxoglutarate + Hydroquinone (R12217, EC 1.1.5.13). Catalysed by (S)-2-hydroxyglutarate dehydrogenase: lhgO (EZMO1_2684).
* 5-Carboxy-2-pentenoyl-CoA <=> (3S)-3-Hydroxyadipyl-CoA. 5-Carboxy-2-pentenoyl-CoA + H2O <=> (3S)-3-Hydroxyadipyl-CoA (R06942, EC 4.2.1.17). Catalysed by 3-hydroxyacyl-CoA dehydrogenase / enoyl-CoA hydratase / 3-hydroxybutyryl-CoA epimerase / enoyl-CoA isomerase: fadB.
* (3S)-3-Hydroxyadipyl-CoA <=> 3-Oxoadipyl-CoA. (3S)-3-Hydroxyadipyl-CoA + NAD+ <=> 3-Oxoadipyl-CoA + NADH + H+ (R06941, EC 1.1.1.35). Catalysed by 3-hydroxyacyl-CoA dehydrogenase / enoyl-CoA hydratase / 3-hydroxybutyryl-CoA epimerase / enoyl-CoA isomerase: fadB.
* 3-Oxoadipyl-CoA <=> Succinyl-CoA. Succinyl-CoA + Acetyl-CoA <=> CoA + 3-Oxoadipyl-CoA (R00829, EC 2.3.1.16). Catalysed by acetyl-CoA acyltransferase: fadA, EZMO1_1304, fadI.
* Acetate <=> Acetyl-CoA. ATP + Acetate + CoA <=> AMP + Diphosphate + Acetyl-CoA (R00235, EC 6.2.1.1). Catalysed by acetyl-CoA synthetase: acsA (EZMO1_1927), acsS (EZMO1_4681).
* 10-Formyltetrahydrofolate <=> 5,10-Methenyltetrahydrofolate. 5,10-Methenyltetrahydrofolate + H2O <=> 10-Formyltetrahydrofolate + H+ (R01655, EC 3.5.4.9). Catalysed by methylenetetrahydrofolate dehydrogenase (NADP+) / methenyltetrahydrofolate cyclohydrolase: folD (EZMO1_2177).
* 5,10-Methenyltetrahydrofolate <=> 5,10-Methylenetetrahydrofolate. 5,10-Methylenetetrahydrofolate + NADP+ <=> 5,10-Methenyltetrahydrofolate + NADPH (R01220, EC 1.5.1.5). Catalysed by methylenetetrahydrofolate dehydrogenase (NADP+) / methenyltetrahydrofolate cyclohydrolase: folD.
* 5,10-Methylenetetrahydrofolate <=> 5-Methyltetrahydrofolate. 5-Methyltetrahydrofolate + NAD+ <=> 5,10-Methylenetetrahydrofolate + NADH + H+ (R07168, EC 1.5.1.54). Catalysed by methylenetetrahydrofolate reductase (NADH): metF (EZMO1_0384).
* (2R)-3-Sulfolactate <=> 3-Sulfopyruvate. (2R)-3-Sulfolactate + NAD+ <=> 3-Sulfopyruvate + NADH + H+ (R07136, EC 1.1.1.37). Catalysed by malate dehydrogenase: mdh.
* L-Aspartate <=> 4-Phospho-L-aspartate. ATP + L-Aspartate <=> ADP + 4-Phospho-L-aspartate (R00480, EC 2.7.2.4). Catalysed by aspartate kinase: lysC (EZMO1_1974).
* 4-Phospho-L-aspartate <=> L-Aspartate 4-semialdehyde. L-Aspartate 4-semialdehyde + Orthophosphate + NADP+ <=> 4-Phospho-L-aspartate + NADPH + H+ (R02291, EC 1.2.1.11). Catalysed by aspartate-semialdehyde dehydrogenase: asd1 (EZMO1_2805), asd2 (EZMO1_2813).
* 3-Oxopropanoate <=> Acetyl-CoA. 3-Oxopropanoate + CoA + NAD+ <=> Acetyl-CoA + CO2 + NADH + H+ (R00705, EC 1.2.1.18, 1.2.1.27). Catalysed by malonate-semialdehyde dehydrogenase (acetylating) / methylmalonate-semialdehyde dehydrogenase: mmsA (EZMO1_2523).
* 3-Oxopropanoate <=> Acetyl-CoA. 3-Oxopropanoate + CoA + NADP+ <=> Acetyl-CoA + CO2 + NADPH + H+ (R00706, EC 1.2.1.18). Catalysed by malonate-semialdehyde dehydrogenase (acetylating) / methylmalonate-semialdehyde dehydrogenase: mmsA.
* D-Fructose 6-phosphate <=> D-Fructose 1,6-bisphosphate. ATP + D-Fructose 6-phosphate <=> ADP + D-Fructose 1,6-bisphosphate (R00756, EC 2.7.1.11). Catalysed by 6-phosphofructokinase 1: pfkA2 (EZMO1_3623); ATP-dependent phosphofructokinase / diphosphate-dependent phosphofructokinase: pfkA1 (EZMO1_0909).
* Oxaloacetate <=> Phosphoenolpyruvate. ATP + Oxaloacetate <=> ADP + Phosphoenolpyruvate + CO2 (R00341, EC 4.1.1.49). Catalysed by phosphoenolpyruvate carboxykinase (ATP): pckA (EZMO1_0399).
* (S)-Malate <=> Pyruvate + CO2. (S)-Malate + NADP+ <=> Pyruvate + CO2 + NADPH + H+ (R00216, EC 1.1.1.40). Catalysed by malate dehydrogenase (oxaloacetate-decarboxylating)(NADP+): mao2 (EZMO1_3941).
* 3-(Methylthio)propanoyl-CoA <=> 3-(Methylthio)acryloyl-CoA. 3-(Methylthio)propanoyl-CoA + Acceptor <=> 3-(Methylthio)acryloyl-CoA + Reduced acceptor (R11130, EC 1.3.99.41). Catalysed by 3-(methylsulfanyl)propanoyl-CoA dehydrogenase: EZMO1_0539.
* Acetaldehyde <=> Acetate. Acetaldehyde + NADP+ + H2O <=> Acetate + NADPH + H+ (R00711, EC 1.2.1.-). Catalysed by aldehyde dehydrogenase: adlB (EZMO1_2611).
* Glycolate <=> Glyoxylate. Glycolate + NADP+ <=> Glyoxylate + NADPH + H+ (R00465, EC 1.1.1.79). Catalysed by glyoxylate/hydroxypyruvate reductase: ghrA.
* Glycolate <=> Glyoxylate. Glycolate + NAD+ <=> Glyoxylate + NADH + H+ (R00717, EC 1.1.1.29). Catalysed by glycerate dehydrogenase: hprA.
* Fumarate + Acetoacetate <=> 4-Fumarylacetoacetate. Acetoacetate + Fumarate <=> 4-Fumarylacetoacetate + H2O (R01364, EC 3.7.1.2). Catalysed by fumarylacetoacetate (FAA) hydrolase: faaH (EZMO1_2371).
* (S)-Malate <=> Glyoxylate. (S)-Malate + CoA <=> Acetyl-CoA + H2O + Glyoxylate (R00472, EC 2.3.3.9). Catalysed by malate synthase: masZ (EZMO1_3418).
* Pyruvate <=> Phosphoenolpyruvate. ATP + Pyruvate <=> ADP + Phosphoenolpyruvate (R00200, EC 2.7.1.40). Catalysed by pyruvate kinase: pyk (EZMO1_2694), pk1 (EZMO1_3624), pk2 (EZMO1_4264).
* Pyruvate <=> Acetyl-CoA. Pyruvate + CoA + NAD+ <=> Acetyl-CoA + CO2 + NADH + H+ (R00209, EC 1.2.1.104). Catalysed by pyruvate dehydrogenase E1 component: aceE (EZMO1_0472); dihydrolipoyl dehydrogenase: dld (EZMO1_1655); pyruvate dehydrogenase E2 component (dihydrolipoyllysine-residue acetyltransferase): aceF (EZMO1_0473).
* Pyruvate <=> Acetyl-CoA. Acetyl-CoA + Formate <=> CoA + Pyruvate (R00212, EC 2.3.1.54). Catalysed by formate C-acetyltransferase: pflB2 (EZMO1_3251).
* Pyruvate + Succinate semialdehyde <=> 2,4-Dihydroxyhept-2-enedioate. Succinate semialdehyde + Pyruvate <=> 2,4-Dihydroxyhept-2-enedioate (R01647, EC 4.1.2.52). Catalysed by 4-hydroxy-2-oxoheptanedioate aldolase: hpaI (EZMO1_0443).
* Succinate semialdehyde <=> Succinate. Succinate semialdehyde + NAD+ + H2O <=> Succinate + NADH + H+ (R00713, EC 1.2.1.16). Catalysed by succinate-semialdehyde dehydrogenase / glutarate-semialdehyde dehydrogenase: ssdH.
* Succinate semialdehyde <=> Succinate. Succinate semialdehyde + NADP+ + H2O <=> Succinate + NADPH + H+ (R00714, EC 1.2.1.16, 1.2.1.79). Catalysed by succinate-semialdehyde dehydrogenase / glutarate-semialdehyde dehydrogenase: ssdH.
* L-Glutamate <=> L-Glutamine. 2 L-Glutamate + NADP+ <=> L-Glutamine + 2-Oxoglutarate + NADPH + H+ (R00114, EC 1.4.1.13). Catalysed by glutamate synthase (NADPH) large chain: gltB; glutamate synthase (NADPH) small chain: gltD.
* L-Glutamate <=> 2-Oxoglutarate. L-Glutamate + NAD+ + H2O <=> 2-Oxoglutarate + Ammonia + NADH + H+ (R00243, EC 1.4.1.2). Catalysed by glutamate dehydrogenase: gdh (EZMO1_3012).
* 2-Oxoglutarate <=> Succinyl-CoA. 2-Oxoglutarate + CoA + NAD+ <=> Succinyl-CoA + CO2 + NADH + H+ (R08549, EC 1.2.1.105). Catalysed by 2-oxoglutarate dehydrogenase E1 component: ogd (EZMO1_1653); dihydrolipoyl dehydrogenase: dld; 2-oxoglutarate dehydrogenase E2 component (dihydrolipoamide succinyltransferase): dlsT (EZMO1_1654).
* L-Glutamate <=> L-Glutamyl-tRNA(Glu). tRNA(Glu) + L-Glutamate + ATP <=> L-Glutamyl-tRNA(Glu) + Diphosphate + AMP (R05578, EC 6.1.1.17). Catalysed by glutamyl-tRNA synthetase: earS (EZMO1_3663).
* L-Glutamyl-tRNA(Glu) <=> (S)-4-Amino-5-oxopentanoate. L-Glutamyl-tRNA(Glu) + NADPH + H+ <=> (S)-4-Amino-5-oxopentanoate + tRNA(Glu) + NADP+ (R04109, EC 1.2.1.70). Catalysed by glutamyl-tRNA reductase: hemA (EZMO1_3836).
